One subsystem of AGORA2 Lactobacillus paracasei LPC 37, a genome-scale metabolic model of Lactobacillus paracasei LPC 37, version 2.01: 11 reactions and 19 genes.
Reactions are grouped by the subsystem they have in other AGORA2 strains.

1. Amide hydrolase
   Amide + H2O <-> R total + Ammonium  (cytoplasm)
   Genes: LCALPC37_RS13225 or WP_003569971.1 or WP_003566065.1 or WP_003581413.1 or LCALPC37_RS13675 or WP_003581510.1 or WP_003586876.1

2. D-Glyceraldehyde 3-phosphate phosphatase
   L-arginine + Glyceraldehyde 3-phosphate <-> H+ + L-N2-(2-Carboxyethyl)arginine + phosphate  (cytoplasm)
   Genes: LCALPC37_RS11015 or WP_003567689.1

3. Carboxylic Acid Dissociation, EC 4.2.1.1
   CO2 + H2O <-> H+ + Bicarbonate  (cytoplasm)
   Genes: WP_003587334.1 or LCALPC37_RS03070

4. Peptidylproline Cis-Trans-Isomerase, EC 5.2.1.8
   Peptidylproline-(Omega=0) <-> Peptidylproline-(Omega=180)  (cytoplasm)
   Genes: WP_003607175.1 or WP_003565921.1

5. alcohol:NAD+ oxidoreductase
   2-Hydroxymethylnaphthalene + NAD+ <-> 2-Naphthaldehyde + H+ + NADH  (cytoplasm)
   Genes: WP_003569211.1 or LCALPC37_RS06255 or LCALPC37_RS03810 or LCALPC37_RS12575

6. alcohol:NAD+ oxidoreductase
   1-Hydroxymethylnaphthalene + NAD+ <-> 1-Naphthaldehyde + H+ + NADH  (cytoplasm)
   Genes: LCALPC37_RS03810 or LCALPC37_RS12575 or WP_003569211.1 or LCALPC37_RS06255

7. primary_alcohol:NAD+ oxidoreductase
   Primary alcohol + NAD+ <-> Aldehyde + H+ + NADH  (cytoplasm)
   Genes: WP_003569211.1 or LCALPC37_RS06255 or LCALPC37_RS03810 or LCALPC37_RS12575

8. Peroxidase (Multiple Substrates), EC 1.11.1.21, 1.11.1.6, 1.11.1.7
   Hydrogen peroxide + methanol -> formaldehyde + 2 H2O  (cytoplasm)
   Genes: WP_003563657.1

9. Secondary_alcohol:NAD+ oxidoreductase
   Secondary alcohol + NAD+ <-> H+ + Ketone + NADH  (cytoplasm)
   Genes: WP_003569211.1 or LCALPC37_RS06255 or LCALPC37_RS03810 or LCALPC37_RS12575

10. CTP:D-Tagatose 6-Phosphate 1-Phosphotransferase
   D-tagatofuranose 6-phosphate(2-) + CTP <-> D-tagatofuranose 1,6-bisphosphate(4-) + CDP + H+  (cytoplasm)
   Genes: LCALPC37_RS13540

11. ITP:D-Tagatose 6-Phosphate 1-Phosphotransferase
   D-tagatofuranose 6-phosphate(2-) + ITP(3-) <-> D-tagatofuranose 1,6-bisphosphate(4-) + H+ + IDP(3-)  (cytoplasm)
   Genes: LCALPC37_RS13540

Subsystem: Miscellaneous